Folate Metabolism in Mycobacterium tuberculosis H37Rv
Subsystem of ecMycoModel_max (Blanka-Izso/GECKO), a genome-scale metabolic model of Mycobacterium tuberculosis H37Rv. It holds 18 reactions and 11 genes.
The model file names no subsystems; reactions are grouped by the subsystem or pathway that their identifiers have in BiGG, VMH, KEGG or MetaCyc, so a group may be only a fragment of its pathway.

1. Dihydrofolate reductase (DHFR_copy1), EC 1.5.1.3
   7,8-Dihydrofolate + H+ + Nicotinamide adenine dinucleotide phosphate - reduced + 2.15845 prot_Rv2763c -> Nicotinamide adenine dinucleotide phosphate + 5,6,7,8-Tetrahydrofolate  (cytosol)
   Genes: dfrA

2. Glycine Cleavage System (GLYCL), EC 1.4.4.2, 1.8.1.4, 2.1.2.10
   Glycine + Nicotinamide adenine dinucleotide + 5,6,7,8-Tetrahydrofolate + 0.017976 prot_Rv1826 -> CO2 + 5,10-Methylenetetrahydrofolate + Nicotinamide adenine dinucleotide - reduced + Ammonium  (cytosol)
   Genes: gcvH

3. Methylenetetrahydrofolate dehydrogenase (NADP) (MTHFD), EC 1.5.1.5
   5,10-Methylenetetrahydrofolate + Nicotinamide adenine dinucleotide phosphate + 0.0602185 prot_Rv3356c -> 5,10-Methenyltetrahydrofolate + Nicotinamide adenine dinucleotide phosphate - reduced  (cytosol)
   Genes: folD

4. Aminomethyltransferase (reversible) (FOMETRi_REV), EC 2.1.2.10
   H2O + 5,10-Methenyltetrahydrofolate + 0.509264 prot_Rv2211c -> 5-Formyltetrahydrofolate + H+  (cytosol)
   Genes: gcvT

5. Aminomethyltransferase (FOMETRi), EC 2.1.2.10
   5-Formyltetrahydrofolate + H+ + 0.509264 prot_Rv2211c -> H2O + 5,10-Methenyltetrahydrofolate  (cytosol)
   Genes: gcvT

6. Methenyltetrahydrofolate cyclohydrolase (MTHFC), EC 3.5.4.9, 1.5.1.15
   H2O + 5,10-Methenyltetrahydrofolate + 0.0611173 prot_Rv3356c -> 10-Formyltetrahydrofolate + H+  (cytosol)
   Genes: folD

7. Formyltetrahydrofolate deformylase (FTHFD), EC 3.5.1.10
   10-Formyltetrahydrofolate + H2O + 17.1431 prot_Rv2964 -> Formate + H+ + 5,6,7,8-Tetrahydrofolate  (cytosol)
   Genes: purU

8. TetrahydrofolateL glutamate gamma ligase  ADP forming (THFGLUS), EC 6.3.2.17
   ATP + L-Glutamate + 5,6,7,8-Tetrahydrofolate + 7.0525 prot_Rv2447c -> ADP + H+ + Phosphate + Tetrahydrofolyl Glu 2  (cytosol)
   Genes: folC

9. TetrahydrofolateL glutamate gamma ligase  ADP forming  (reversible) (THFGLUS_REV), EC 6.3.2.17
   ADP + H+ + Phosphate + Tetrahydrofolyl Glu 2 + 7.0525 prot_Rv2447c -> ATP + L-Glutamate + 5,6,7,8-Tetrahydrofolate  (cytosol)
   Genes: folC

10. Methenyltetrahydrofolate cyclohydrolase (reversible) (MTHFC_REV), EC 3.5.4.9, 1.5.1.15
   10-Formyltetrahydrofolate + H+ + 0.0611173 prot_Rv3356c -> H2O + 5,10-Methenyltetrahydrofolate  (cytosol)
   Genes: folD

11. Methylenetetrahydrofolate dehydrogenase (NADP) (reversible) (MTHFD_REV), EC 1.5.1.5
   5,10-Methenyltetrahydrofolate + Nicotinamide adenine dinucleotide phosphate - reduced + 0.0602185 prot_Rv3356c -> 5,10-Methylenetetrahydrofolate + Nicotinamide adenine dinucleotide phosphate  (cytosol)
   Genes: folD

12. 5,10-methylenetetrahydrofolate reductase (NADH) (MTHFR2), EC 1.5.1.20
   2 H+ + 5,10-Methylenetetrahydrofolate + Nicotinamide adenine dinucleotide - reduced -> 5-Methyltetrahydrofolate + Nicotinamide adenine dinucleotide  (cytosol)

13. 5 formethyltetrahydrofolate cyclo ligase (FTHFCL), EC 6.3.3.2
   5-Formyltetrahydrofolate + ATP + 1.12222 prot_Rv0992c -> ADP + 5,10-Methenyltetrahydrofolate + Phosphate  (cytosol)
   Genes: Rv0992c

14. Dihydrofolate reductase (DHFR_copy2), EC 1.5.1.3
   7,8-Dihydrofolate + H+ + Nicotinamide adenine dinucleotide phosphate - reduced + 3.34457 prot_Rv2671 -> Nicotinamide adenine dinucleotide phosphate + 5,6,7,8-Tetrahydrofolate  (cytosol)
   Genes: ribD

15. Glycolaldehyde dehydrogenase (GCALDD), EC 1.2.1.21
   Glycolaldehyde + H2O + Nicotinamide adenine dinucleotide -> Glycolate + 2 H+ + Nicotinamide adenine dinucleotide - reduced  (cytosol)

16. 2-amino-4-hydroxy-6-hydroxymethyldihydropteridine diphosphokinase (HPPK)
   2 Amino 4 hydroxy 6 hydroxymethyl 7 8 dihydropteridine + ATP -> 2 Amino 4 hydroxy 6 hydroxymethyl 7 8 dihydropteridine diphosphate + AMP + H+  (cytosol)
   Genes: folK

17. Dihydropteroate synthase (FOLD3_EXP_1), EC 2.5.1.15
   2 Amino 4 hydroxy 6 hydroxymethyl 7 8 dihydropteridine diphosphate + 4-Aminobenzoate + 73.5015 prot_Rv3608c -> Dihydropteroate + Diphosphate  (cytosol)
   Genes: folP1

18. Dihydropteroate synthase (FOLD3_EXP_2), EC 2.5.1.15
   2 Amino 4 hydroxy 6 hydroxymethyl 7 8 dihydropteridine diphosphate + 4-Aminobenzoate + 84.2125 prot_Rv1207 -> Dihydropteroate + Diphosphate  (cytosol)
   Genes: folP2